Cysteine and methionine metabolism in Bacteroidales bacterium UBA5342
Subsystem of 1950623.0 (lanl/friendlyNets), a genome-scale metabolic model of Bacteroidales bacterium UBA5342. It holds 10 reactions and 12 genes.
The model file names no subsystems; reactions are grouped by the subsystem or pathway that their identifiers have in BiGG, VMH, KEGG or MetaCyc, so a group may be only a fragment of its pathway.

1. acetyl-CoA:L-serine O-acetyltransferase (rxn00423_c0), EC 2.3.1.30
   Acetyl-CoA + L-Serine => CoA + O-Acetyl-L-serine  (cytosol)
   Genes: MDA3822927.1

2. O3-acetyl-L-serine:hydrogen-sulfide 2-amino-2-carboxyethyltransferase (rxn00649_c0), EC 2.5.1.47, 2.5.1.65
   H2S + O-Acetyl-L-serine => Acetate + L-Cysteine  (cytosol)
   Genes: MDA3822926.1

3. L-Cysteine hydrogen-sulfide-lyase (deaminating; pyruvate-forming) (rxn00566_c0), EC 4.1.99.1, 4.4.1.1, 4.4.1.28
   H2O + L-Cysteine => NH3 + Pyruvate + H+ + H2S  (cytosol)
   Genes: MDA3823041.1

4. L-Cysteine:2-oxoglutarate aminotransferase (rxn00647_c0), EC 2.6.1.1, 2.6.1.3
   2-Oxoglutarate + L-Cysteine <=> Mercaptopyruvate + L-Glutamate  (cytosol)
   Genes: MDA3822696.1 or MDA3823045.1

5. S-methyl-5'-thioadenosine:phosphate S-methyl-5-thio-alpha-D-ribosyl-transferase (rxn01022_c0), EC 2.4.2.28
   5-Methylthioadenosine + Phosphate <=> methylthioribose-1-phosphate + Adenine  (cytosol)
   Genes: MDA3821958.1

6. S-Adenosyl-L-homocysteine hydrolase (rxn00141_c0), EC 3.3.1.1
   S-Adenosyl-homocysteine + H2O <=> Homocysteine + Adenosine  (cytosol)
   Genes: MDA3823393.1

7. 5-Methyltetrahydrofolate:L-homocysteine S-methyltransferase (rxn00693_c0), EC 2.1.1.13
   Homocysteine + 5-Methyltetrahydrofolate <=> L-Methionine + Tetrahydrofolate  (cytosol)
   Genes: MDA3821575.1 or MDA3823443.1 or MDA3821531.1

8. L-methionine:oxidized-thioredoxin S-oxidoreductase (rxn06077_c0), EC 1.8.4.13, 1.8.4.14
   L-Methionine + H2O + trdox <=> L-Methionine S-oxide + trdrd  (cytosol)
   Genes: MDA3823161.1

9. ATP:L-methionine S-adenosyltransferase (rxn00126_c0), EC 2.5.1.6
   H2O + ATP + L-Methionine => Phosphate + PPi + S-Adenosyl-L-methionine + H+  (cytosol)

10. Succinyl-CoA:L-homoserine O-succinyltransferase (rxn01304_c0), EC 2.3.1.46
   L-Homoserine + Succinyl-CoA => O-Succinyl-L-homoserine + CoA  (cytosol)
   Genes: MDA3824215.1